Squalene and cholesterol synthesis in Escherichia coli O104 H4 str H112180282
Subsystem of AGORA2 Escherichia coli O104 H4 str H112180282, a genome-scale metabolic model of Escherichia coli O104 H4 str H112180282, version 2.01. It holds 4 reactions and 9 genes.

1. Diphosphomevalonate Decarboxylase, Cytosol (DPMVDc)
   (R)-5-Diphosphomevalonate + ATP -> ADP + CO2 + Isopentenyl diphosphate + phosphate  (cytosol)
   Genes: WP_000137662.1

2. Isopentenyl-Diphosphate D-Isomerase (IPDDI), EC 5.3.3.2
   Isopentenyl diphosphate <-> Dimethylallyl diphosphate  (cytosol)
   Genes: I1C_RS1000000129280 or WP_001192813.1 or WP_001387337.1 or I1C_RS0118400

3. (2E,6E)-farnesyl-diphosphate diphosphate-lyase(alpha-farnesene-forming) (FDPDPL)
   Farnesyl diphosphate <-> alpha-Farnesene + Diphosphate  (cytosol)
   Genes: WP_000918470.1 or I1C_RS0115510

4. Mevalonate Kinase (ATP) Cytosol (MEVK1c)
   ATP + (R)-mevalonate -> (R)-5-phosphonatomevalonate(3-) + ADP + H+  (cytosol)
   Genes: WP_001219342.1 or I1C_RS0115800